O-Antigen repeat unit biosynthesis - Brucella suis bv. 1
KEGG pathway bsf00542
Organism: Brucella suis bv. 1 (Prokaryotes > Bacteria > Alphaproteobacteria > Brucella)
Derived from the reference map by orthology, which does not show that the pathway is active here.
Class: Metabolism > Glycan biosynthesis and metabolism

O-antigen is a repetitive glycan polymer synthesized as the most variable part in the lipopolysaccharide (LPS) biosynthesis (map00541). Structural diversity of O-antigen repeat units results from genetic diversity as summarized here for completely sequenced Escherichia coli genomes, many of which are for pathogenic strains.

Genes
  BSS2_II0407: undecaprenyl-phosphate alpha-N-acetylglucosaminyltransferase [K02851; EC 2.7.8.33, 2.7.8.35]
